L-idonate degradation in Citrobacter youngae
Subsystem of Citrobacter_youngae_Metacyc (JunGeng/Microbiota-D3), a genome-scale metabolic model of Citrobacter youngae. It holds 3 reactions and 4 genes.

- ATP + D-gluconate → ADP + D-gluconate 6-phosphate + H+ in the system. D-gluconate kinase;gluconokinase (EC 2.7.1.12), encoded by WP_003023475.1 or idnK.
- D-gluconate + NAD(P)+ ⇌ 5-dehydro-D-gluconate + NADH-P-OR-NOP + H+ in the system. 5-keto-D-gluconate 5-reductase (EC 1.1.1.69), encoded by idnO.
- L-idonate + NAD(P)+ ⇌ 5-dehydro-D-gluconate + NADH-P-OR-NOP + H+ in the system. L-idonate 5-dehydrogenase (EC 1.1.1.264), encoded by WP_101743090.1.